2015_11_23_fitted_model (marichards/methanococcus): Pyrimidine Conversions
Organism: an organism or community that the file does not name
9 reactions and 7 genes.

1. P1,P4-Bis(5'-nucleosyl)-tetraphosphate nucleotidohydrolase, EC 3.6.1.17
   H2O + UppppU → UMP + UTP  (cytosol)
   Genes: mmp0331
   KEGG R00969

2. UTP:ammonia ligase(ADP-forming), EC 6.3.4.2
   ATP + NH3 + UTP ⇌ 2 H+ + Phosphate + ADP + CTP  (cytosol)
   Genes: mmp0893
   KEGG R00571

3. UTP:ammonia ligase(ADP-forming), EC 6.3.4.2
   H2O + ATP + L-Glutamine + UTP → 2 H+ + Phosphate + ADP + CTP + L-Glutamate  (cytosol)
   Genes: mmp0893
   KEGG R00573

4. ATP:CMP phosphotransferase, EC 2.7.4.14
   ATP + dCMP ⇌ ADP + dCDP  (cytosol)
   Genes: mmp0626
   KEGG R01665

5. ATP:CMP phosphotransferase, EC 2.7.4.14
   ATP + CMP ⇌ ADP + CDP  (cytosol)
   Genes: mmp0626
   KEGG R00512

6. 5-Methylcytosine aminohydrolase, EC 3.5.4.1
   H+ + H2O + 5-Methylcytosine → NH3 + Thymine  (cytosol)
   Genes: mmp0869
   KEGG R01411

7. ITP:cytidine 5'-phosphotransferase, EC 2.7.1.48
   ITP + Cytidine ⇌ CMP + IDP  (cytosol)
   Genes: mmp0626
   KEGG R00962

8. 5,10-Methylenetetrahydromethanopterin dUMP C-methyltransferase
   dUMP + 5,10-Methylenetetrahydromethanopterin ⇌ dTMP + 7,8-Dihydromethanopterin  (cytosol)
   Genes: mmp1379 and mmp0986

9. ATP:dTMP phosphotransferase, EC 2.7.4.12, 2.7.4.9
   ATP + dTMP ⇌ ADP + dTDP  (cytosol)
   Genes: mmp1034
   KEGG R02094

Genes: mmp0331, mmp0626, mmp0893, mmp1034, mmp0869, mmp1379, mmp0986